One subsystem of Path2Models BMID000000142008, a genome-scale metabolic model of Porphyromonas asaccharolytica (strain ATCC 25260 / DSM 20707 / VPI 4198): 3 reactions and 7 genes.
The model assigns no subsystems; reactions are grouped by the KEGG pathway of their KEGG reaction, so a group may be only a fragment of its pathway. Arrows are two-way because the pipeline did not curate directions.

1. acetyl-CoA:phosphate acetyltransferase, EC 2.3.1.8
   CoA + acetyl phosphate(2-) <-> acetyl-CoA(4-) + phosphate  (intracellular)
   Genes: pta [Poras_1714] or MetaCyc_GJ3V_1769_MONOMER
   KEGG R00230

2. ATP:acetate phosphotransferase, EC 2.7.2.1, 2.7.2.15
   acetyl phosphate(2-) + ADP <-> acetate + ATP  (intracellular)
   Genes: PORAS_RS08530 [Poras_1713] or MetaCyc_GJ3V_1768_MONOMER
   KEGG R00315

3. L-glutamate:NAD+ oxidoreductase (deaminating), EC 1.4.1.2, 1.4.1.3, 1.4.1.4
   H2O + NAD(+) + L-glutamate <-> H(+) + NADH(2-) + NH4(+) + 2-oxoglutarate  (intracellular)
   Genes: gdhA [Poras_1337] or gltA [Poras_1176] or MetaCyc_GJ3V_1383_MONOMER
   KEGG R00243

Genes: pta, MetaCyc_GJ3V_1769_MONOMER, PORAS_RS08530, MetaCyc_GJ3V_1768_MONOMER, gdhA, gltA, MetaCyc_GJ3V_1383_MONOMER

Subsystem: Taurine and hypotaurine metabolism